One subsystem of AGORA2 Salmonella enterica subsp enterica serovar Enteritidis str 607308 16, a genome-scale metabolic model of Salmonella enterica subsp enterica serovar Enteritidis str 607308 16, version 2.01: 13 reactions and 13 genes.

1. pyridoxine 5-phosphate synthase, EC 2.6.99.2
   3-Amino-2-oxopropyl phosphate + 1-deoxy-D-xylulose 5-phosphate → 2 H2O + H+ + Pyridoxine 5-phosphate + phosphate  (cytosol)
   Genes: 887068.3.253.peg

2. Pyridoxine 5-Phosphate Oxidase, EC 1.4.3.5
   O2 + Pyridoxine 5-phosphate → Hydrogen peroxide + Pyridoxal 5-phosphate  (cytosol)
   Genes: 887068.3.4753.peg

3. Pyridoxal 5-Phosphate Phosphatase, EC 3.1.3.74
   H2O + Pyridoxal 5-phosphate → phosphate + Pyridoxal  (cytosol)
   Genes: 887068.3.3401_16.peg or 887068.3.873_16.peg

4. Pyridoxal Kinase, EC 2.7.1.35
   ATP + Pyridoxal → ADP + H+ + Pyridoxal 5-phosphate  (cytosol)
   Genes: 887068.3.4751_11.peg or 887068.3.917_11.peg

5. pyridoxine 5-phosphate oxidase (anaerboic, EC 1.4.3.5
   NAD+ + Pyridoxine 5-phosphate → H+ + NADH + Pyridoxal 5-phosphate  (cytosol)

6. Erythronate 4-phosphate (4per) dehydrogenase, EC 1.1.1.290
   4-Phospho-D-erythronate + NAD+ ⇌ H+ + NADH + 2-Oxo-3-hydroxy-4-phosphobutanoate  (cytosol)
   Genes: 887068.3.1177_3.peg

7. O-Phospho-4-hydroxy-L-threonine:2-oxoglutarate aminotransferase, EC 2.6.1.52
   L-glutamate + 2-Oxo-3-hydroxy-4-phosphobutanoate ⇌ 2-Oxoglutarate + O-Phospho-4-hydroxy-L-threonine  (cytosol)
   Genes: 887068.3.4650.peg

8. 4-Hydroxy-L-threonine synthase, EC 4.2.3.1
   H2O + O-Phospho-4-hydroxy-L-threonine → 4-Hydroxy-L-threonine + phosphate  (cytosol)
   Genes: SEEE0816_RS38505

9. NAD-dependent threonine 4-phosphate dehydrogenase, EC 1.1.1.262
   NAD+ + O-Phospho-4-hydroxy-L-threonine ⇌ 2-Amino-3-oxo-4-phosphonooxybutyrate + H+ + NADH  (cytosol)
   Genes: 887068.3.1581_6.peg

10. Pyridoxine biosynthesis glutamine amidotransferase, EC 2.4.2.-
   Glyceraldehyde 3-phosphate + L-glutamine + D-ribulose 5-phosphate(2-) → L-glutamate + 3 H2O + H+ + phosphate + Pyridoxal 5-phosphate  (cytosol)

11. Pyridoxamine Kinase, EC 2.7.1.35
   ATP + Pyridoxamine → ADP + H+ + Pyridoxamine 5-phosphate  (cytosol)
   Genes: SEEE0816_RS28875 or SEEE0816_RS46510

12. Pyridoxamine 5-Phosphate Oxidase, EC 1.4.3.5
   H2O + O2 + Pyridoxamine 5-phosphate → Hydrogen peroxide + Ammonium + Pyridoxal 5-phosphate  (cytosol)
   Genes: SEEE0816_RS46520

13. Pyridoxine Kinase, EC 2.7.1.35
   ATP + Pyridoxine → ADP + H+ + Pyridoxine 5-phosphate  (cytosol)
   Genes: SEEE0816_RS28875 or SEEE0816_RS46510

Subsystem: Vitamin B6 metabolism